1261061.4 (emmamglass/bacterialvaginosis_interactions): genome-scale metabolic model of Gardnerella pickettii JCP7719
File 1261061.4.sbml in the GitHub repository emmamglass/bacterialvaginosis_interactions.

The model has 775 reactions, 845 metabolites and 373 genes. Metabolites by compartment: cytosol 740, extracellular 105.
The model file names no subsystems; reactions are grouped by the subsystem or pathway that their identifiers have in BiGG, VMH, KEGG or MetaCyc, so a group may be only a fragment of its pathway.

Subsystems (reactions, genes):
- Exchange and demand reactions: 106, 0
- Reactions with no subsystem: 92, 42
- Transport: 63, 0
- Purine metabolism: 60, 56
- Pyrimidine metabolism: 34, 34
- Fatty acid biosynthesis: 33, 6
- Metabolism of xenobiotics by cytochrome P450: 20, 2
- Glycolysis / Gluconeogenesis: 17, 24
- Cysteine and methionine metabolism: 15, 17
- Phenylalanine, tyrosine and tryptophan biosynthesis: 14, 14
- One carbon pool by folate: 14, 9
- Pentose phosphate pathway: 13, 18
- Arginine and proline metabolism: 11, 9
- Amino sugar and nucleotide sugar metabolism: 11, 10
- Nicotinate and nicotinamide metabolism: 11, 15
- Pantothenate and CoA biosynthesis: 11, 7
- Alanine, aspartate and glutamate metabolism: 10, 14
- Glycine, serine and threonine metabolism: 10, 11
- Starch and sucrose metabolism: 10, 12
- Peptidoglycan biosynthesis: 8, 7
- Folate biosynthesis: 8, 4
- Porphyrin and chlorophyll metabolism: 7, 10
- Thiamine metabolism: 7, 5
- Fructose and mannose metabolism: 7, 7
- Ubiquinone and other terpenoid-quinone biosynthesis: 7, 4
- Glycerophospholipid metabolism: 6, 5
- Streptomycin biosynthesis: 6, 8
- Drug metabolism - other enzymes: 6, 5
- Phenylalanine metabolism: 6, 9
- Sphingolipid metabolism: 6, 4
- Terpenoid backbone biosynthesis: 6, 3
- Propanoate metabolism: 5, 6
- Galactose metabolism: 5, 7
- Valine, leucine and isoleucine degradation: 4, 3
- Selenocompound metabolism: 4, 10
- Pyruvate metabolism: 4, 4
- Butanoate metabolism: 4, 3
- Riboflavin metabolism: 4, 3
- Tyrosine metabolism: 4, 4
- Drug metabolism - cytochrome P450: 4, 2
- Glycerolipid metabolism: 4, 5
- Nitrogen metabolism: 3, 5
- Lysine biosynthesis: 3, 6
- Vitamin B6 metabolism: 3, 2
- Glyoxylate and dicarboxylate metabolism: 3, 5
- Aminobenzoate degradation: 3, 3
- Chloroalkane and chloroalkene degradation: 3, 3
- Valine, leucine and isoleucine biosynthesis: 3, 3
- D-Glutamine and D-glutamate metabolism: 3, 4
- Citrate cycle (TCA cycle): 3, 3
- Taurine and hypotaurine metabolism: 3, 2
- D-Alanine metabolism: 2, 4
- Carbon fixation in photosynthetic organisms: 2, 3
- Methane metabolism: 2, 2
- Tryptophan metabolism: 2, 3
- Fatty Acid Degradation: 2, 3
- Naphthalene degradation: 2, 2
- Pentose and glucuronate interconversions: 2, 3
- Aminoacyl-tRNA biosynthesis: 2, 3
- Cyanoamino acid metabolism: 2, 1
- Inositol phosphate metabolism: 2, 1
- Biotin metabolism: 2, 2
- Glutathione metabolism: 2, 1
- Carotenoid biosynthesis: 2, 0
- pyoverdine I biosynthesis: 2, 0
- hypotaurine degradation: 2, 0
- archaetidylserine and archaetidylethanolamine biosynthesis: 2, 0
- N-Glycan biosynthesis: 1, 1
- Ascorbate and aldarate metabolism: 1, 1
- Glycosphingolipid biosynthesis - ganglio series: 1, 2
- S-methyl-5'-thioadenosine degradation III: 1, 1
- Biosynthesis of ansamycins: 1, 2
- Limonene and pinene degradation: 1, 1
- Caprolactam degradation: 1, 1
- Styrene degradation: 1, 2
- Fatty acid elongation: 1, 1
- Butirosin and neomycin biosynthesis: 1, 1
- Sulfur metabolism: 1, 1
- Retinol metabolism: 1, 1
- Chlorocyclohexane and chlorobenzene degradation: 1, 1
- superpathway of seleno-compound metabolism: 1, 2
- lactose degradation II: 1, 1
- molybdenum cofactor biosynthesis: 1, 2
- Phenylpropanoid biosynthesis: 1, 1
- base-degraded thiamine salvage: 1, 1
- cyanate degradation: 1, 1
- Biosynthesis of unsaturated fatty acids: 1, 1
- enterobacterial common antigen biosynthesis: 1, 1
- Histidine metabolism: 1, 1
- Steroid hormone biosynthesis: 1, 1
- beta-Alanine metabolism: 1, 0
- L-methionine biosynthesis IV (archaea): 1, 0
- indole-3-acetate degradation: 1, 0
- superpathway of phospholipid biosynthesis I (bacteria): 1, 0
- superpathway of ergosterol biosynthesis I: 1, 0
- cellulose degradation I (cellulosome): 1, 0
- superpathway of branched chain amino acid biosynthesis: 1, 0
- fructoselysine and psicoselysine degradation: 1, 0
- poly(ribitol phosphate) wall teichoic acid biosynthesis I (B. subtilis): 1, 0
- hydrogen production I: 1, 0
- nitrogen fixation I (ferredoxin): 1, 0
- iron reduction and absorption: 1, 0
- 1,3-propanediol biosynthesis (engineered): 1, 0

Biomass reaction Biomass Reaction: 0.4 Protein biosynthesis + 0.15 RNA transcription + 0.05 DNA replication + 0.05 Lipid + 0.2 Cell Wall polymer + 0.2 Cofactor Pool + 20 H2O + 20 ATP => Biomass + 20 ADP + 20 Phosphate